filtered-Reactions.tbl (DriesClose/Validation-PaRMMoSaHN): dZTP biosynthesis
Organism: an organism or community that the file does not name
14 reactions and 1 gene.

- ATP + 2'-Deoxy-5-hydroxymethylcytidine-5'-diphosphate <-> ADP + 2'-Deoxy-5-hydroxymethylcytidine-5'-triphosphate in the cytosol. ATP:2'-deoxy-5-hydroxymethylcytidine-5'-diphosphate phosphotransferase (EC 2.7.4.6), encoded by EGBHEG_24165.
- ATP + UDP <-> ADP + UTP in the cytosol. ATP:UDP phosphotransferase (EC 2.7.4.6), encoded by EGBHEG_24165.
- ATP + GDP <-> ADP + GTP in the cytosol. ATP:GDP phosphotransferase (EC 2.7.4.6), encoded by EGBHEG_24165.
- ATP + NDP <-> ADP + NTP in the cytosol. ATP:nucleoside-diphosphate phosphotransferase (EC 2.7.4.6), encoded by EGBHEG_24165.
- ATP + CDP <-> ADP + CTP in the cytosol. ATP:CDP phosphotransferase (EC 2.7.4.6), encoded by EGBHEG_24165.
- ATP + IDP <-> ADP + ITP in the cytosol. ATP:IDP phosphotransferase (EC 2.7.4.6), encoded by EGBHEG_24165.
- Adenylosuccinate <-> AMP + Fumarate in the cytosol. N6-(1,2-dicarboxyethyl)AMP AMP-lyase (fumarate-forming) (EC 4.3.2.2), no gene assigned.
- SAICAR <-> H+ + Fumarate + AICAR in the cytosol. 1-(5'-Phosphoribosyl)-5-amino-4-(N-succinocarboxamide)-imidazole AMP-lyase (EC 4.3.2.2), no gene assigned.
- ATP + dADP <-> ADP + dATP in the cytosol. ATP:dADP phosphotransferase (EC 2.7.4.6), encoded by EGBHEG_24165.
- ATP + dGDP <-> ADP + dGTP in the cytosol. ATP:dGDP phosphotransferase (EC 2.7.4.6), encoded by EGBHEG_24165.
- ATP + dTDP <-> ADP + TTP in the cytosol. ATP:dTDP phosphotransferase (EC 2.7.4.6), encoded by EGBHEG_24165.
- ATP + dCDP <-> ADP + dCTP in the cytosol. ATP:dCDP phosphotransferase (EC 2.7.4.6), encoded by EGBHEG_24165.
- ATP + dUDP <-> ADP + dUTP in the cytosol. ATP:dUDP phosphotransferase (EC 2.7.4.6), encoded by EGBHEG_24165.
- ATP + dIDP <-> ADP + dITP in the cytosol. ATP:dIDP phosphotransferase (EC 2.7.4.6), encoded by EGBHEG_24165.